Lactobacillus paracasei strain DPC4206 (Tjmoutinho/Lactobacillus): Thiamine metabolism
Organism: Lacticaseibacillus paracasei
7 reactions and 8 genes.
The model file names no subsystems; reactions are grouped by the subsystem or pathway that their identifiers have in BiGG, VMH, KEGG or MetaCyc, so a group may be only a fragment of its pathway.

1. ATP:thiamine diphosphotransferase (rxn00440_c), EC 2.7.6.2
   ATP + Thiamin <-> AMP + TPP + H+  (cytosol)
   Genes: 1597__SBML_DOTqSBML_DOT__peg_._2035

2. ATP:thiamin-phosphate phosphotransferase (rxn00438_c), EC 2.7.4.16
   ATP + H+ + Thiamine phosphate <-> ADP + TPP  (cytosol)
   Genes: 1597__SBML_DOTqSBML_DOT__peg_._1271

3. Thiamin hydrolase (rxn01537_c), EC 3.5.99.2
   H2O + Thiamin -> H+ + Toxopyrimidine + 4-Methyl-5--2-hydroxyethyl-thiazole  (cytosol)
   Genes: 1597__SBML_DOTqSBML_DOT__peg_._331 or 1597__SBML_DOTqSBML_DOT__peg_._3187

4. ATP:4-amino-5-hydroxymethyl-2-methylpyrimidine 5-phosphotransferase (rxn02484_c), EC 2.7.1.49
   ATP + Toxopyrimidine <-> ADP + H+ + 4-Amino-5-phosphomethyl-2-methylpyrimidine  (cytosol)
   Genes: 1597__SBML_DOTqSBML_DOT__peg_._335 or 1597__SBML_DOTqSBML_DOT__peg_._873

5. ATP:4-amino-2-methyl-5-phosphomethylpyrimidine phosphotransferase (rxn03108_c), EC 2.7.4.7
   ATP + H+ + 4-Amino-5-phosphomethyl-2-methylpyrimidine <-> ADP + 4-Amino-2-methyl-5-diphosphomethylpyrimidine  (cytosol)
   Genes: 1597__SBML_DOTqSBML_DOT__peg_._335 or 1597__SBML_DOTqSBML_DOT__peg_._873

6. 2-methyl-4-amino-5-hydroxymethylpyrimidine-diphosphate:4-methyl-5-(2-phosphoethyl)-thiazole 2-methyl-4-aminopyridine-5-methenyltransferase (rxn02305_c), EC 2.5.1.3
   4-Methyl-5--2-phosphoethyl-thiazole + 4-Amino-2-methyl-5-diphosphomethylpyrimidine <-> PPi + Thiamine phosphate  (cytosol)
   Genes: 1597__SBML_DOTqSBML_DOT__peg_._334

7. ATP:4-methyl-5-(2-hydroxyethyl)-thiazole 2-phosphotransferase (rxn03075_c), EC 2.7.1.50
   ATP + 4-Methyl-5--2-hydroxyethyl-thiazole <-> ADP + H+ + 4-Methyl-5--2-phosphoethyl-thiazole  (cytosol)
   Genes: 1597__SBML_DOTqSBML_DOT__peg_._333